Model Exported from COBRA Toolbox (emilpaulitz/PCM): Nicotinate and nicotinamide metabolism
Organism: an organism or community that the file does not name
12 reactions and 2 genes.

1. L-aspartate:oxygen oxidoreductase, EC 1.4.3.16
   O2, oxygen + Aspartate → Hydrogen peroxide + iminoaspartate  (chloroplast)
   Genes: ATN13_5G22570

2. NADPH:NAD+ oxidoreductase, EC 1.6.1.1, 1.6.1.2, 1.6.1.3
   NAD+ + NADPH ⇌ NADH + NADP+  (chloroplast)

3. NAD+ phosphohydrolase, EC 3.6.1.22, 3.6.1.9
   H2O, water + NAD+ → Adenosine 5-monophosphate + 2 H+, proton + Nicotinamide D-ribonucleotide  (chloroplast)
   Genes: At5g20070
   Note: Imported from aragem model, gpr from Uniprot

4. nicotinamide amidohydrolase, EC 3.5.1.19
   H2O, water + H+, proton + Nicotinamide → Ammonia + Nicotinate  (chloroplast)
   Note: Evidence and GPR from Uniprot or BRENDA

5. 5-phospho-alpha-D-ribose 1-diphosphate:nicotinate ligase (ADP, diphosphate-forming), EC 6.3.4.21
   H2O, water + Adenosine 5-triphosphate + 5-Phosphoribosyl 1-pyrophosphate + Nicotinate → Adenosine 5-diphosphate + Orthophosphate + Diphosphate, Pyrophosphate + H+, proton + Nicotinic acid ribonucleotide  (chloroplast)
   Note: Evidence and GPR from Uniprot or BRENDA

6. ATP:nicotinamide-nucleotide adenylyltransferase, EC 2.7.7.1, 2.7.7.18
   Adenosine 5-triphosphate + H+, proton + Nicotinamide D-ribonucleotide → NAD+ + Diphosphate, Pyrophosphate  (chloroplast)
   Note: Evidence and GPR from Uniprot or BRENDA

7. ATP:nicotinamide-nucleotide adenylyltransferase, EC 2.7.7.1, 2.7.7.18
   Adenosine 5-triphosphate + H+, proton + Nicotinic acid ribonucleotide → Diphosphate, Pyrophosphate + Deamino-NAD+  (chloroplast)
   Note: Evidence and GPR from Uniprot or BRENDA

8. deamino-NAD+ nucleotidohydrolase, EC 3.6.1.22, 3.6.1.9
   H2O, water + Deamino-NAD+ → Adenosine 5-monophosphate + 2 H+, proton + Nicotinic acid ribonucleotide  (chloroplast)
   Genes: At5g20070
   Note: Imported from aragem model, gpr from Uniprot

9. deamido-NAD+:ammonia ligase (AMP-forming), EC 6.3.1.5, 6.3.5.1
   Adenosine 5-triphosphate + Ammonia + Deamino-NAD+ → NAD+ + Diphosphate, Pyrophosphate + Adenosine 5-monophosphate + H+, proton  (chloroplast)
   Note: Evidence and GPR from Uniprot or BRENDA

10. deamido-NAD+:L-glutamine amido-ligase (AMP-forming), EC 6.3.5.1
   H2O, water + Adenosine 5-triphosphate + Glutamine + Deamino-NAD+ → NAD+ + Diphosphate, Pyrophosphate + Adenosine 5-monophosphate + Glutamate + H+, proton  (chloroplast)
   Note: Evidence and GPR from Uniprot or BRENDA

11. NADP+ 2'-phosphohydrolase, EC 3.1.3.108
   H2O, water + NADP+ → NAD+ + Orthophosphate  (chloroplast)
   Note: Evidence and GPR from Uniprot or BRENDA

12. succinate-semialdehyde:NAD+ oxidoreductase, EC 1.2.1.16, 1.2.1.24
   H2O, water + NAD+ + Succinate semialdehyde → NADH + H+, proton + Succinate  (chloroplast)
   Note: Evidence and GPR from Uniprot or BRENDA